One subsystem of filtered-Reactions.tbl (DriesClose/Validation-PaRMMoSaHN), a genome-scale metabolic model of an organism or community that the file does not name: 5 reactions and 1 gene.

1. acyl-CoA oxidase (octadecanoyl-CoA), peroxisomal, EC 1.3.3.6
   H+ + O2 + strcoa => H2O2 + (2E)-Octadecenoyl-CoA  (cytosol)
   Genes: BPNJPA_01080

2. acyl-CoA oxidase (hexadecanoyl-CoA), peroxisomal, EC 1.3.3.6
   O2 + Palmitoyl-CoA => H2O2 + (2E)-Hexadecenoyl-CoA  (cytosol)
   Genes: BPNJPA_01080

3. acyl-CoA oxidase, EC 1.3.3.6
   O2 + Myristoyl-CoA => H2O2 + (2E)-Tetradecenoyl-CoA  (cytosol)
   Genes: BPNJPA_01080

4. acyl-CoA oxidase (dodecanoyl-CoA), peroxisomal, EC 1.3.3.6
   O2 + Lauroyl-CoA => H2O2 + (2E)-Dodecenoyl-CoA  (cytosol)
   Genes: BPNJPA_01080

5. acyl-CoA oxidase (decanoyl-CoA), peroxisomal, EC 1.3.3.6
   O2 + Decanoyl-CoA => H2O2 + (2E)-Decenoyl-CoA  (cytosol)
   Genes: BPNJPA_01080

Subsystem: jasmonic acid biosynthesis